One subsystem of AGORA 1.03 Providencia rustigianii DSM 4541, a genome-scale metabolic model of Providencia rustigianii DSM 4541: 21 reactions and 41 genes.

reaction | equation | compartment | EC | gene rule | PMID
Methyltransferase | 5 Methyltetrahydropteroyltri L glutamate + S-Adenosyl-L-homocysteine + proton <=> S-Adenosyl-L-methionine + Tetrahydropteroyltri L glutamate | cytosol | - | 500637.6.peg.2575 or 500637.6.peg.3151 or 500637.6.peg.3794 or 500637.6.peg.6813 | -
S-adenosylhomocysteine nucleosidase reversible | S-Adenosyl-L-homocysteine + Water <=> Adenine + S-Ribosyl-L-homocysteine | cytosol | 3.2.2.9 | 500637.6.peg.2000 or 500637.6.peg.6366 | -
S-ribosylhomocysteine cleavage enzyme | S-Ribosyl-L-homocysteine => 4,5-dihydroxy-2,3-pentanedione + L-homocysteine | cytosol | 4.4.1.21 | 500637.6.peg.311 or 500637.6.peg.6481 | -
O-Acetyl-L-homoserine acetate-lyase | O-Acetyl-L-homoserine + Reduced thioredoxin + thiosulfate(2-) <=> acetate + proton + L-homocysteine + Sulfite + Oxidized thioredoxin | cytosol | - | 500637.6.peg.2504 or 500637.6.peg.6884 | -
cysteine synthase (Thiosulfate) | O-Acetyl-L-serine + Reduced thioredoxin + thiosulfate(2-) <=> acetate + L-cysteine + proton + Sulfite + Oxidized thioredoxin | cytosol | - | 500637.6.peg.1611 or 500637.6.peg.1615 or 500637.6.peg.5901 or 500637.6.peg.5905 | -
Cysteine Desulfhydrase | L-cysteine + Water => Hydrogen sulfide + Ammonium + pyruvate | cytosol | 4.4.1.1, 4.4.1.28, 4.4.1.8 | 500637.6.peg.411 or 500637.6.peg.6679 | -
O-acetylhomoserine (thiol)-lyase | O-Acetyl-L-homoserine + Hydrogen sulfide => acetate + proton + L-homocysteine | cytosol | 2.5.1.49 | 500637.6.peg.2504 or 500637.6.peg.6884 | -
Methionine Synthase | 5-Methyltetrahydrofolate + L-homocysteine => proton + L-methionine + 5,6,7,8-Tetrahydrofolate | cytosol | 2.1.1.13 | 500637.6.peg.2458 or 500637.6.peg.6930 | -
Methionine Adenosyltransferase | ATP + Water + L-methionine => S-Adenosyl-L-methionine + hydrogenphosphate + Diphosphate | cytosol | 2.5.1.6 | 500637.6.peg.2113 or 500637.6.peg.6253 | -
5 methyltetrahydropteroyltriglutamate homocysteine S methyltransferase | 5 Methyltetrahydropteroyltri L glutamate + L-homocysteine => L-methionine + Tetrahydropteroyltri L glutamate | cytosol | - | 500637.6.peg.2575 or 500637.6.peg.3151 or 500637.6.peg.3794 or 500637.6.peg.6813 | -
cysteine synthase | O-Acetyl-L-serine + Hydrogen sulfide => acetate + L-cysteine + proton | cytosol | 2.5.1.47, 2.5.1.65 | 500637.6.peg.1611 or 500637.6.peg.1615 or 500637.6.peg.5901 or 500637.6.peg.5905 | -
O-Acetyl-L-homoserine succinate-lyase (adding cysteine) | O-Acetyl-L-homoserine + L-cysteine => acetate + L-cystathionine + proton | cytosol | 2.5.1.48 | 500637.6.peg.480 or 500637.6.peg.7153 | -
cystathionine b-lyase | L-cystathionine + Water => L-homocysteine + Ammonium + pyruvate | cytosol | 4.4.1.8 | 500637.6.peg.411 or 500637.6.peg.6679 | -
O-succinylhomoserine lyase (L-cysteine) | L-cysteine + O-Succinyl-L-homoserine => L-cystathionine + proton + Succinate | cytosol | 2.5.1.48 | (500637.6.peg.1815 and 500637.6.peg.1819) or (500637.6.peg.5729 and 500637.6.peg.5733) | -
O-succinylhomoserine lyase (elimination), reversible | Water + O-Succinyl-L-homoserine <=> 2-Oxobutanoate + proton + Ammonium + Succinate | cytosol | 2.5.1.48, 4.2.99.9, 4.3.1 | 500637.6.peg.480 and 500637.6.peg.7153 | -
O-succinylhomoserine lyase (H2S), irreversible | Hydrogen sulfide + O-Succinyl-L-homoserine => proton + L-homocysteine + Succinate | cytosol | 2.5.1.-, 2.5.1.48 | 500637.6.peg.480 or 500637.6.peg.7153 | -
sulfite reductase (NADPH2) | 3 Water + Hydrogen sulfide + 3 Nicotinamide adenine dinucleotide phosphate <=> 5 proton + 3 Nicotinamide adenine dinucleotide phosphate - reduced + Sulfite | cytosol | 1.8.1.2 | (500637.6.peg.1540 and 500637.6.peg.1541) or (500637.6.peg.6453 and 500637.6.peg.6454) | -
homoserine O-succinyltransferase | L-homoserine + Succinyl-CoA => Coenzyme A + O-Succinyl-L-homoserine | cytosol | 2.3.1.46 | 500637.6.peg.2443 or 500637.6.peg.6945 | -
RE3009C | Phosphoadenosine phosphosulfate + Reduced thioredoxin => 2 proton + adenosine 3,5-bismonophosphate(4-) + Sulfite + Oxidized thioredoxin | cytosol | - | 500637.6.peg.1542 or 500637.6.peg.6452 | -
Serine acetyltransferase (EC 2.3.1.30) | Acetyl-CoA + L-serine => O-Acetyl-L-serine + Coenzyme A | cytosol | - | 500637.6.peg.28 or 500637.6.peg.7054 | -
L-Serine Ammonia-Lyase Ec:4.3.1.17 | L-serine => Ammonium + pyruvate | cytosol | - | 500637.6.peg.1937 or (500637.6.peg.3321 and 500637.6.peg.3322) or 500637.6.peg.4438 or 500637.6.peg.5613 | -

Genes: 500637.6.peg.2575, 500637.6.peg.3151, 500637.6.peg.3794, 500637.6.peg.6813, 500637.6.peg.2000, 500637.6.peg.6366, 500637.6.peg.2504, 500637.6.peg.6884, 500637.6.peg.411, 500637.6.peg.6679, 500637.6.peg.1611, 500637.6.peg.1615, 500637.6.peg.5901, 500637.6.peg.5905, 500637.6.peg.2443, 500637.6.peg.6945, 500637.6.peg.2113, 500637.6.peg.6253, 500637.6.peg.480, 500637.6.peg.7153, 500637.6.peg.2458, 500637.6.peg.6930, 500637.6.peg.1542, 500637.6.peg.6452, 500637.6.peg.311, 500637.6.peg.6481, 500637.6.peg.28, 500637.6.peg.7054, 500637.6.peg.1815, 500637.6.peg.1819, 500637.6.peg.5729, 500637.6.peg.5733, 500637.6.peg.1540, 500637.6.peg.1541, 500637.6.peg.6453, 500637.6.peg.6454, 500637.6.peg.1937, 500637.6.peg.3321, 500637.6.peg.3322, 500637.6.peg.4438, 500637.6.peg.5613

Subsystem: Methionine and cysteine metabolism